One subsystem of Lactobacillus casei strain LC5 (Tjmoutinho/Lactobacillus), a genome-scale metabolic model of Lacticaseibacillus casei: 4 reactions and 3 genes.
The model file names no subsystems; reactions are grouped by the subsystem or pathway that their identifiers have in BiGG, VMH, KEGG or MetaCyc, so a group may be only a fragment of its pathway.

1. beta-D-Galactosyl-1,4-beta-D-glucosylceramide galactohydrolase, EC 3.2.1.23
   H2O + LacCer <-> Galactose + Glucocerebroside  (cytosol)
   Genes: 1582__SBML_DOTcSBML_DOT__peg_._314

2. beta-D-Galactosyl-1,4-beta-D-glucosylceramide galactohydrolase, EC 3.2.1.23
   H2O + LacCer <-> beta D-Galactose + Glucocerebroside  (cytosol)
   Genes: 1582__SBML_DOTcSBML_DOT__peg_._314

3. Sphingomyelin cholinephosphohydrolase, EC 3.1.4.12
   H2O + Sphingomyelin <-> H+ + Ceramide + Phosphocholine  (cytosol)
   Genes: 1582__SBML_DOTcSBML_DOT__peg_._1381

4. Acylneuraminyl hydrolase, EC 3.2.1.18
   Neu5Ac + Cerebroside <-> H2O + GM4  (cytosol)
   Genes: 1582__SBML_DOTcSBML_DOT__peg_._647

Genes: 1582__SBML_DOTcSBML_DOT__peg_._314, 1582__SBML_DOTcSBML_DOT__peg_._1381, 1582__SBML_DOTcSBML_DOT__peg_._647

Subsystem: Sphingolipid metabolism